Vitamin B6 metabolism in Porphyromonas gingivalis
Subsystem of 837.134 (emmamglass/reconstructor), a genome-scale metabolic model of Porphyromonas gingivalis. It holds 11 reactions and 7 genes.
The model file names no subsystems; reactions are grouped by the subsystem or pathway that their identifiers have in BiGG, VMH, KEGG or MetaCyc, so a group may be only a fragment of its pathway.
Gene identifiers with a prefix, such as pgi:PG_2067, appear to be sequence matches in KEGG and can belong to other species.

reaction | equation | compartment | EC | gene rule | PMID
rxn03951_c: NAD-dependent threonine 4-phosphate dehydrogenase | 4-(Phosphonooxy)-threonine + NAD <-> 2-Amino-3-oxo-4-phosphonooxybutyrate + NADH + H+ | cytosol | 1.1.1.262 | pgi:PG_2067 or rhj:HZY79_12550 | -
rxn05116_c: rxn05116 | H+ + 2-Amino-3-oxo-4-phosphonooxybutyrate -> 3-Amino-2-oxopropyl phosphate + CO2 | cytosol | - | pgi:PG_2067 or rhj:HZY79_12550 | -
rxn04070_c: pyridoxine 5'-phosphate synthase | 3-Amino-2-oxopropyl phosphate + 1-deoxy-D-xylulose5-phosphate -> 2 H2O + Phosphate + H+ + Pyridoxine phosphate | cytosol | 2.6.99.2 | tav:G4V39_10210 or pgi:PG_0630 | -
rxn38693_c: 1.4.3.5 (Plastidal) | Pyridoxine phosphate + O2 -> Pyridoxal phosphate + H2O2 | cytosol | 1.4.3.5 | pgi:PG_1714 | -
rxn01396_c: Atp:Pyridoxine 5'-Phosphotransferase | ATP + Pyridoxol <-> ADP + H+ + Pyridoxine phosphate | cytosol | 2.7.1.-, 2.7.1.35 | - | -
rxn31960_c: 1.4.3.5 (Plastidal) | Pyridoxamine phosphate + H2O + O2 -> NH3 + Pyridoxal phosphate + H2O2 | cytosol | 1.4.3.5 | pgi:PG_1714 | -
rxn01252_c: Pyridoxine:oxygen oxidoreductase (deaminating) | Pyridoxol + O2 -> Pyridoxal + H2O2 | cytosol | 1.1.3.12, 1.4.3.5 | pgi:PG_1714 | -
rxn01251_c: Pyridoxamine:oxygen oxidoreductase (deaminating) | PM + H2O + O2 -> NH3 + H2O2 + Pyridoxal | cytosol | 1.4.3.5 | pgi:PG_1714 | -
rxn03445_c: O-Phospho-4-hydroxy-L-threonine:2-oxoglutarate aminotransferase | 4-(Phosphonooxy)-threonine + 2-Oxoglutarate <-> 2-Oxo-3-hydroxy-4-phosphobutanoate + L-Glutamate | cytosol | 2.6.1.52 | pgi:PG_1278 | -
rxn02939_c: 4-phospho-D-erythronate:NAD+ 2-oxidoreductase | 4-Phosphoerythronate + NAD <-> 2-Oxo-3-hydroxy-4-phosphobutanoate + NADH + H+ | cytosol | 1.1.1.290 | pgi:PG_1220 | -
rxn01331_c: D-erythrose 4-phosphate:NAD+ oxidoreductase | H2O + NAD + D-Erythrose4-phosphate <-> 4-Phosphoerythronate + NADH + 2 H+ | cytosol | 1.2.1.72 | - | -